Vitamins and Cofactor Biosynthesis in Clostridium viride DSM 6836
Subsystem of EMBL GEMs Clostridium viride DSM 6836, a genome-scale metabolic model of Clostridium viride DSM 6836. It holds 3 reactions and 3 genes.
The model file names no subsystems; reactions are grouped by the subsystem or pathway that their identifiers have in BiGG, VMH, KEGG or MetaCyc, so a group may be only a fragment of its pathway.

1. Acyl Carrier Protein Synthase, EC 3.6.1.-
   CoA + H2O -> 2 H+ + Pantetheine 4'-phosphate + Adenosine 3',5'-bisphosphate  (cytosol)
   Genes: WP_027095589.1

2. 2C-methyl-D-erythritol 2,4 cyclodiphosphate dehydratase
   2-C-methyl-D-erythritol 2,4-cyclodiphosphate + H+ + Ferredoxin (reduced form 4:2) -> 1-hydroxy-2-methyl-2-(E)-butenyl 4-diphosphate + H2O + Ferredoxin (oxidized form 4:2)  (cytosol)
   Genes: WP_027095894.1

3. Phosphopantothenate-cysteine ligase, EC 6.3.2.5
   D-4'-Phosphopantothenate + CTP + L-Cysteine -> N-((R)-4-Phosphopantothenoyl)-L-cysteine + CDP + H+ + Phosphate  (cytosol)
   Genes: WP_027096178.1